De Novo Triacylglycerol Biosynthesis TG(18:1(9Z)/24:0/20:5(5Z,8Z,11Z,14Z,17Z)) (SMP0022243, PW023118)

Organism: Homo sapiens
Category: Metabolic

Summary:
A triglyceride (TG, triacylglycerol, TAG, or triacylglyceride) is an ester derived from glycerol and three fatty acids. Triglycerides are the main constituents of body fat in humans and other animals, as well as vegetable fat. They are also present in the blood to enable the bidirectional transference of adipose fat and blood glucose from the liver, and are a major component of human skin oils. (Wikipedia) De novo biosynthesis of triglycerides is also known as the phosphatidic acid pathway, and it is mainly associated with the liver and adipose tissue. All membrane-localized enzymes are coloured dark green in the image. First, dihydroxyacetone phosphate (or glycerone phosphate) from glycolysis is used by the cytosolic enzyme glycerol-3-phosphate dehydrogenase [NAD(+)] to synthesize sn-glycerol 3-phosphate. Second, the mitochondrial outer membrane enzyme glycerol-3-phosphate acyltransferase esterifies an acyl-group to the sn-1 position of sn-glycerol 3-phosphate to form 1-acyl-sn-glycerol 3-phosphate (lysophosphatidic acid or LPA). The next three steps are localized to the endoplasmic reticulum membrane. The enzyme 1-acyl-sn-glycerol-3-phosphate acyltransferase converts LPA into phosphatidic acid (1,2-diacyl-sn-glycerol 3-phosphate) by esterifying an acyl-group to the sn-2 position of the glycerol backbone. Next, magnesium-dependent phosphatidate phosphatase catalyzes the conversion of phosphatidic acid into diacylglycerol. Last, the enzyme diacylglycerol O-acyltransferase synthesizes triacylglycerol from diacylglycerol and a fatty acyl-CoA.

Steps:
1. NADH + Dihydroxyacetone phosphate + Hydrogen Ion => NAD + Glycerol 3-phosphate; catalysed by Glycerol-3-phosphate dehydrogenase [NAD(+)], cytoplasmic (GPD1)
2. Oleoyl-CoA + Glycerol 3-phosphate => Coenzyme A + LPA(18:1(9Z)/0:0); catalysed by Glycerol-3-phosphate acyltransferase 1, mitochondrial (GPAM)
3. Tetracosanoyl-CoA + LPA(18:1(9Z)/0:0) => Coenzyme A + PA(18:1(9Z)/24:0); catalysed by 1-acyl-sn-glycerol-3-phosphate acyltransferase alpha (AGPAT1)
4. PA(18:1(9Z)/24:0) + Water => DG(18:1(9Z)/24:0/0:0) + Phosphate; catalysed by Phosphatidate phosphatase LPIN1 (LPIN1)
5. DG(18:1(9Z)/24:0/0:0) + Eicosapentaenoyl-CoA => Coenzyme A + TG(18:1(9Z)/24:0/20:5(5Z,8Z,11Z,14Z,17Z)); catalysed by Diacylglycerol O-acyltransferase 1 (DGAT1)

Linked pathways:
Glycolysis via Dihydroxyacetone phosphate

Proteins:
Glycerol-3-phosphate acyltransferase 1, mitochondrial (GPAM, Q9HCL2); Glycerol-3-phosphate dehydrogenase [NAD(+)], cytoplasmic (GPD1, P21695); 1-acyl-sn-glycerol-3-phosphate acyltransferase alpha (AGPAT1, Q99943); Diacylglycerol O-acyltransferase 1 (DGAT1, O75907); Phosphatidate phosphatase LPIN1 (LPIN1, Q14693)

Metabolites:
Coenzyme A; DG(18:1(9Z)/24:0/0:0); Dihydroxyacetone phosphate; Eicosapentaenoyl-CoA; Glycerol 3-phosphate; Hydrogen Ion; LPA(18:1(9Z)/0:0); NAD; NADH; Oleoyl-CoA; PA(18:1(9Z)/24:0); Phosphate; TG(18:1(9Z)/24:0/20:5(5Z,8Z,11Z,14Z,17Z)); Tetracosanoyl-CoA; Water

References:
PMID 18238778, PMID 21873652, PMID 16214399, PMID 8944226, PMID 24549054, PMID 7772607, PMID 14702039, PMID 17974005